De Novo Triacylglycerol Biosynthesis TG(14:0/16:1(9Z)/22:5(4Z,7Z,10Z,13Z,16Z)) (SMP0072782, PW073798)

Organism: Bos taurus
Category: Metabolic

Summary
A triglyceride (TG, triacylglycerol, TAG, or triacylglyceride) is an ester derived from glycerol and three fatty acids. Triglycerides are the main constituents of body fat in humans and other animals, as well as vegetable fat. They are also present in the blood to enable the bidirectional transference of adipose fat and blood glucose from the liver, and are a major component of human skin oils (Wikipedia). De novo biosynthesis of triglycerides is also known as the phosphatidic acid pathway, and it is mainly associated with the liver and adipose tissue. All membrane-localized enzymes are coloured dark green in the image. First, dihydroxyacetone phosphate (or glycerone phosphate) from glycolysis is used by the cytosolic enzyme glycerol-3-phosphate dehydrogenase [NAD(+)] to synthesize sn-glycerol 3-phosphate. Second, the mitochondrial outer membrane enzyme glycerol-3-phosphate acyltransferase esterifies an acyl-group to the sn-1 position of sn-glycerol 3-phosphate to form 1-acyl-sn-glycerol 3-phosphate (lysophosphatidic acid or LPA). The next three steps are localized to the endoplasmic reticulum membrane. The enzyme 1-acyl-sn-glycerol-3-phosphate acyltransferase converts LPA into phosphatidic acid (1,2-diacyl-sn-glycerol 3-phosphate) by esterifying an acyl-group to the sn-2 position of the glycerol backbone. Next, magnesium-dependent phosphatidate phosphatase catalyzes the conversion of phosphatidic acid into diacylglycerol. Last, the enzyme diacylglycerol O-acyltransferase synthesizes triacylglycerol from diacylglycerol and a fatty acyl-CoA.

Proteins
Glycerol-3-phosphate dehydrogenase [NAD(+)], cytoplasmic (GPD1, Q5EA88); Dihydroxyacetone phosphate acyltransferase (GNPAT, A4IF87); Lipin 1 (LPIN1, E1BPE8); Diacylglycerol O-acyltransferase 1 (DGAT1, Q8MK44); 1-acyl-sn-glycerol-3-phosphate acyltransferase alpha (AGPAT1, Q95JH2)

Metabolites
Coenzyme A; DG(14:0/16:1(9Z)/0:0); Dihydroxyacetone phosphate; Glycerol 3-phosphate; Hydrogen Ion; LPA(14:0/0:0); NAD; NADH; Osbondoyl-CoA; PA(14:0/16:1(9Z)); Palmitoleyl-CoA; Phosphate; TG(14:0/16:1(9Z)/22:5(4Z,7Z,10Z,13Z,16Z)); Tetradecanoyl-CoA; Water

Reactions
1. NADH + Dihydroxyacetone phosphate + Hydrogen Ion => NAD + Glycerol 3-phosphate; catalyst: Glycerol-3-phosphate dehydrogenase [NAD(+)], cytoplasmic (GPD1)
2. Tetradecanoyl-CoA + Glycerol 3-phosphate => Coenzyme A + LPA(14:0/0:0); catalyst: Dihydroxyacetone phosphate acyltransferase (GNPAT)
3. Transport: LPA(14:0/0:0) [Mitochondrial Outer Membrane] => LPA(14:0/0:0) [Endoplasmic Reticulum Membrane]
4. LPA(14:0/0:0) + Palmitoleyl-CoA => Coenzyme A + PA(14:0/16:1(9Z)); catalyst: 1-acyl-sn-glycerol-3-phosphate acyltransferase alpha (AGPAT1)
5. Water + PA(14:0/16:1(9Z)) => DG(14:0/16:1(9Z)/0:0) + Phosphate; catalyst: Lipin 1 (LPIN1)
6. Osbondoyl-CoA + DG(14:0/16:1(9Z)/0:0) => Coenzyme A + TG(14:0/16:1(9Z)/22:5(4Z,7Z,10Z,13Z,16Z)); catalyst: Diacylglycerol O-acyltransferase 1 (DGAT1)

Linked pathways
Glycolysis via Dihydroxyacetone phosphate